blankName (saracardoso/Metabolic_Models): Fructose and mannose metabolism
Organism: Homo sapiens
17 reactions and 27 genes.

reaction | equation | compartment | EC | gene rule | PMID
MAR00454 | ATP + glyceraldehyde => ADP + GAP + H+ | cytosol | 2.7.1.28 | - | 12125098 Closed in the default model.
MAR04315 | D-glucitol + NAD+ => fructose + H+ + NADH | cytosol | 1.1.1.14 | SORD | - Closed in the default model.
MAR04319 | ATP + fructose => ADP + fructose-6-phosphate + H+ | cytosol | 2.7.1.1 | HKDC1 or HK1 or HK2 or HK3 | 16906315, 7061426, 7150652, 8717435 Closed in the default model.
MAR04297 | ATP + fructose-6-phosphate => ADP + fructose-2,6-bisphosphate + H+ | cytosol | 2.7.1.105 | PFKFB4 or PFKFB2 or PFKFB1 or PFKFB3 | 7506254, 7688733 Closed in the default model.
MAR04706 | fructose-2,6-bisphosphate + H2O => fructose-6-phosphate + Pi | cytosol | 3.1.3.46, 3.1.3.11 | TIGAR or DLX4 or PFKFB4 or PFKFB2 or PFKFB1 or PFKFB3 | 11245921, 12379646, 15170386, 15581487, 16316985, 2837207 Closed in the default model.
MAR04383 | fructose-6-phosphate <=> mannose-6-phosphate | cytosol | 5.3.1.8 | MPI | 10571009, 12231825, 15033941, 2085314, 7702210, 8381960
MAR04385 | mannose-6-phosphate => mannose-1-phosphate | cytosol | 5.4.2.8 | POLR3H or PMM1 or PMM2 | 10593562, 12889654, 15361947
MAR04386 | GDP + H+ + mannose-1-phosphate => GDP-mannose + Pi | cytosol | 2.7.7.22, 2.7.7.13 | GMPPA or RNF123 or GMPPB or AMIGO3 | 13876695
MAR04399 | GDP-mannose => GDP-4-dehydro-6-deoxy-D-mannose + H2O | cytosol | 4.2.1.47 | GMDS | 9893952
MAR04400 | GDP-4-dehydro-6-deoxy-D-mannose + H+ + NADH => GDP-L-fucose + NAD+ | cytosol | 1.1.1.271 | GFUS | 10410995, 2428310, 9603974
MAR04401 | GDP-L-fucose + PPi <=> GTP + H+ + L-fucose-1-phosphate | cytosol | 2.7.7.30 | TNNI3K or FPGT or FPGT-TNNI3K | 5646162, 6251080
MAR04402 | 6-deoxy-L-galactose + ATP <=> ADP + H+ + L-fucose-1-phosphate | cytosol | 2.7.1.52 | FCSK | 12056818, 12413479
MAR08768 | GDP-4-dehydro-6-deoxy-D-mannose + H+ + NADPH => GDP-L-fucose + NADP+ | cytosol | 1.1.1.271 | GFUS | -
MAR04387 | GTP + H+ + mannose-1-phosphate => GDP-mannose + PPi | cytosol | 2.7.7.13 | GMPPA or GMPPB or AMIGO3 | 10025667, 8549746, 9451026 Closed in the default model.
MAR04316 | D-glucitol + NADP+ <=> glucose + H+ + NADPH | cytosol | 1.1.1.21 | AKR1B1 or AKR1B10 | -
MAR04490 | ATP + mannose => ADP + H+ + mannose-6-phosphate | cytosol | 2.7.1.1 | HKDC1 or HK1 or HK2 or HK3 | 16906315, 7061426, 7150652, 8717435
MAR02779: Aldehyde Reductase | D-glucitol + NAD+ => glucose + H+ + NADH | cytosol | 1.1.1.21 | - | 9537432 Closed in the default model.